One subsystem of Bartonella bacilliformis KC583 (ModelSEED/ProjectNotebooks), a genome-scale metabolic model of Bartonella bacilliformis KC583: 12 reactions and 9 genes.
The model file names no subsystems; reactions are grouped by the subsystem or pathway that their identifiers have in BiGG, VMH, KEGG or MetaCyc, so a group may be only a fragment of its pathway.

- L-Proline + NADP <=> NADPH + H+ + 1-Pyrroline-5-carboxylate in the cytosol. L-Proline:NADP+ 5-oxidoreductase (EC 1.5.1.2), encoded by peg_635.
- L-Proline + NAD <=> H+ + NADH + 1-Pyrroline-5-carboxylate in the cytosol. L-Proline:NAD+ 5-oxidoreductase (EC 1.5.1.2), encoded by peg_635.
- N-Acetylornithine + 2-Oxoglutarate <=> L-Glutamate + 2-Acetamido-5-oxopentanoate in the cytosol. N2-Acetyl-L-ornithine:2-oxoglutarate aminotransferase (EC 2.6.1.11), encoded by peg_75.
- L-Glutamate + N-Acetylornithine <=> N-Acetyl-L-glutamate + Ornithine in the cytosol. N2-Acetyl-L-ornithine:L-glutamate N-acetyltransferase (EC 2.3.1.35), encoded by peg_409.
- Carbamoylphosphate + Ornithine => 2 H+ + Citrulline + Phosphate in the cytosol. Carbamoyl-phosphate:L-ornithine carbamoyltransferase (EC 2.1.3.3), encoded by peg_76.
- H+ + Ornithine => CO2 + Putrescine in the cytosol. L-Ornithine carboxy-lyase (EC 4.1.1.17), encoded by peg_674.
- N-Acetyl-L-glutamate + H+ + ATP <=> ADP + n-acetylglutamyl-phosphate in the cytosol. ATP:N-acetyl-L-glutamate 5-phosphotransferase (EC 2.7.2.8), encoded by peg_108.
- NADPH + n-acetylglutamyl-phosphate => Phosphate + 2-Acetamido-5-oxopentanoate + NADP in the cytosol. N-Acetyl-L-glutamate-5-semialdehyde:NADP+ 5-oxidoreductase (EC 1.2.1.38), encoded by peg_308.
- H+ + L-Glutamate + ATP <=> ADP + L-Glutamyl 5-phosphate in the cytosol. ATP:L-glutamate 5-phosphotransferase (EC 2.7.2.11), encoded by peg_369.
- NADPH + L-Glutamyl 5-phosphate => L-Glutamate5-semialdehyde + Phosphate + NADP in the cytosol. L-Glutamate-5-semialdehyde:NADP+ 5-oxidoreductase (phosphorylationg) (EC 1.2.1.41), encoded by peg_370.
- L-Glutamate5-semialdehyde => H+ + H2O + 1-Pyrroline-5-carboxylate in the cytosol. L-glutamate 5-semialdehyde dehydratase (spontaneous), spontaneous (no gene).
- Acetyl-CoA + L-Glutamate => N-Acetyl-L-glutamate + H+ + CoA in the cytosol. Acetyl-CoA:L-glutamate N-acetyltransferase (EC 2.3.1.1), encoded by peg_409.

Subsystem: Arginine and proline metabolism